blankName (saracardoso/Metabolic_Models): Beta oxidation of phytanic acid (peroxisomal)
Organism: Homo sapiens
21 reactions and 24 genes.

1. MAR03480, EC 6.2.1.24
   AMP + phytanoyl-CoA + PPi <=> ATP + CoA + phytanic acid  (cytosol)
   Genes: SLC27A2
   Evidence: PMID 11356164, 11356164

2. MAR03482, EC 6.2.1.24
   AMP + phytanoyl-CoA + PPi <=> ATP + CoA + phytanic acid  (peroxisome)
   Genes: SLC27A2
   Evidence: PMID 11356164, 11356164, 10198260

3. MAR03484, EC 1.14.11.18
   AKG + O2 + phytanoyl-CoA => 2-hydroxyphytanoyl-CoA + CO2 + succinate  (peroxisome)
   Genes: PHYH
   Evidence: PMID 8954107, 8954107, 16186124, 11555634

4. MAR03486, EC 4.1.-.-
   2-hydroxyphytanoyl-CoA => 2(S)-pristanal + formyl-CoA  (peroxisome)
   Genes: HACL1 or KRTAP11-1
   Evidence: PMID 10468558, 10468558, 9166898

5. MAR03488, EC 1.14.11.18
   2(S)-pristanal + H2O + NAD+ => (2R,6S,10S)-pristanate + 2 H+ + NADH  (peroxisome)
   Genes: PHYH
   Evidence: PMID 9662422, 9662422, 11356164, 11356164

6. MAR03489, EC 6.2.1.3
   (2R,6S,10S)-pristanate + ATP + CoA <=> (2S)-pristanoyl-CoA + AMP + PPi  (peroxisome)
   Genes: ACSL4 or ACSBG1 or ACOT2 or ACSL3 or ACSBG2 or SLC27A2 or ACSL1 or ACSL6 or ACOT4 or ACSL5 or MEIKIN
   Evidence: PMID 11356164, 11356164

7. MAR03491, EC 5.1.99.4
   (2R)-pristanoyl-CoA <=> (2S)-pristanoyl-CoA  (peroxisome)
   Genes: AMACR
   Evidence: PMID 11060344, 11060359, 7649182

8. MAR03498, EC 1.3.3.6
   (2S)-pristanoyl-CoA + O2 => H2O2 + trans-2,3-dehydropristanoyl-CoA  (peroxisome)
   Genes: ACOX3 or ACOX1
   Evidence: PMID 11356164, 9271077, 11356164, 8387517, 8943006, 15599942

9. MAR03501, EC 4.2.1.17
   H2O + trans-2,3-dehydropristanoyl-CoA => 3-hydroxypristanoyl-CoA  (peroxisome)
   Genes: HADHA and EHHADH and ECI1 and ECI2
   Evidence: PMID 11060359, 16385454, 8902629, 9089413

10. MAR03503, EC 1.1.1.35, 1.1.1.211
   3-hydroxypristanoyl-CoA + NAD+ => 3-ketopristanoyl-CoA + H+ + NADH  (peroxisome)
   Genes: ACAA1 and EHHADH and HSD17B4
   Evidence: PMID 11060359, 16385454, 8902629, 9089413

11. MAR03505, EC 2.3.1.154
   3-ketopristanoyl-CoA + CoA => 4,8,12-trimethyltridecanoyl-CoA + propanoyl-CoA  (peroxisome)
   Genes: ACAA1 and MYO5B
   Evidence: PMID 10706581, 16685654

12. MAR03506, EC 1.3.3.6
   4,8,12-trimethyltridecanoyl-CoA + O2 => (4R,8R,12R)-trimethyl-(2E)-tridecenoyl-CoA + H2O2  (peroxisome)
   Genes: ACOX3 or ACOX1
   Evidence: PMID 11356164, 9271077, 11356164, 9271077, 9469587

13. MAR03508, EC 4.2.1.17
   (4R,8R,12R)-trimethyl-(2E)-tridecenoyl-CoA + H2O => 3(R)-hydroxy-(4R,8R,12R)-trimethyl-tridecanoyl-CoA  (peroxisome)
   Genes: HADHA and EHHADH and ECI1 and ECI2
   Evidence: PMID 11060359, 11060359

14. MAR03509, EC 1.1.1.35, 1.1.1.211
   3(R)-hydroxy-(4R,8R,12R)-trimethyl-tridecanoyl-CoA + NAD+ => 3-oxo-(4R,8R,12R)-trimethyl-tridecanoyl-CoA + H+ + NADH  (peroxisome)
   Genes: ACAA1 and EHHADH and HSD17B4
   Evidence: PMID 11060359, 11060359

15. MAR03510, EC 2.3.1.16
   3-oxo-(4R,8R,12R)-trimethyl-tridecanoyl-CoA + CoA => (2R,6R,10R)-trimethyl-hendecanoyl-CoA + acetyl-CoA  (peroxisome)
   Genes: ACAA1 and MYO5B
   Evidence: PMID 11060359, 11060359

16. MAR03511, EC 5.1.99.4
   (2R,6R,10R)-trimethyl-hendecanoyl-CoA => (2S,6R,10R)-trimethyl-hendecanoyl-CoA  (peroxisome)
   Genes: AMACR
   Evidence: PMID 11060359, 11060359

17. MAR03512, EC 1.3.3.6
   (2S,6R,10R)-trimethyl-hendecanoyl-CoA + O2 => (2S,6R,10R)-trimethyl-(2E)-hendecenoyl-CoA + H2O2  (peroxisome)
   Genes: ACOX3 or ACOX1
   Evidence: PMID 11356164, 9271077, 11356164, 9271077

18. MAR03513, EC 4.2.1.17
   (2S,6R,10R)-trimethyl-(2E)-hendecenoyl-CoA + H2O => 3(R)-hydroxy-(2S,6R,10)-trimethyl-hendecanoyl-CoA  (peroxisome)
   Genes: HADHA and EHHADH and ECI1 and ECI2
   Evidence: PMID 11060359, 11060359

19. MAR03514, EC 1.1.1.35, 1.1.1.211
   3(R)-hydroxy-(2S,6R,10)-trimethyl-hendecanoyl-CoA + NAD+ => 3-oxo-(2S,6R,10R)-trimethyl-hendecanoyl-CoA + H+ + NADH  (peroxisome)
   Genes: ACAA1 and EHHADH and HSD17B4
   Evidence: PMID 11060359, 11060359

20. MAR03515, EC 2.3.1.154
   3-oxo-(2S,6R,10R)-trimethyl-hendecanoyl-CoA + CoA => 4(R),8-dimethyl-nonanoyl-CoA + propanoyl-CoA  (peroxisome)
   Genes: ACAA1 and MYO5B
   Evidence: PMID 11060359, 11060359

21. MAR03493, EC 6.2.1.-
   (2R)-pristanoyl-CoA + AMP + PPi <=> ATP + CoA + pristanic acid  (peroxisome)
   Genes: SLC27A2
   Evidence: PMID 11356164, 11356164, 10198260

Genes: SLC27A2, PHYH, HACL1, KRTAP11-1, ACSL4, ACSBG1, ACOT2, ACSL3, ACSBG2, ACSL1, ACSL6, ACOT4, ACSL5, MEIKIN, AMACR, ACOX3, ACOX1, HADHA, EHHADH, ECI1, ECI2, ACAA1, HSD17B4, MYO5B